Pathway: Sulfur cycle - Bacillus paramobilis
KEGG pathway bpam01320
Organism: Bacillus paramobilis (Prokaryotes > Bacteria > Bacilli > Bacillus)
The steps and any description are KEGG's general ones. This genome's genes are matched to them by orthology.
Only part of this genome's gene assignments is listed here.
Class: Pathway map

Sulfur is one of the six most common chemical elements CHNOPS that constitute living organisms. This map shows a biogeochemical cycle of sulfur compounds and how different microorganisms are responsible for chemical transformations under different environments including atmospheric, hydrospheric and lithospheric environments. Details of chemical reactions and responsible enzymes are shown in map00920 for Sulfur metabolism. Here chemical transformations are represented by KEGG modules, including sulfur reduction from elemental sulfur to hydrogen sulfide by sulfur-reducing bacteria and archaea, sulfide oxidation from hydrogen sulfide to elemental sulfur by sulfur-oxidizing phototrophs, sulfur oxidataion from thiosulfate to sulfate by sulfur-oxidizing chemotrophs, dissimilatory sulfate reduction by sulfate-reducing bacteria and archaea, and assimilatory sulfate reduction by both prokaryotes and eukaryotes excluding animals.

## Assimilatory sulfate reduction, sulfate => H2S (module M00176, partly present)
1) Sulfate => Adenylyl sulfate. ATP + Sulfate <=> Diphosphate + Adenylyl sulfate (R00529, EC 2.7.7.4). Catalysed by sulfate adenylyltransferase: sat (AABL52_19755).
2) Adenylyl sulfate => 3'-Phosphoadenylyl sulfate. ATP + Adenylyl sulfate <=> ADP + 3'-Phosphoadenylyl sulfate (R00509, EC 2.7.1.25). Catalysed by adenylylsulfate kinase: cysC (AABL52_19750).
3) 3'-Phosphoadenylyl sulfate => Sulfite. Thioredoxin + 3'-Phosphoadenylyl sulfate <=> Thioredoxin disulfide + Sulfite + Adenosine 3',5'-bisphosphate (R02021, EC 1.8.4.8). Catalysed by phosphoadenosine phosphosulfate reductase: AABL52_19760.
4) Sulfite => Hydrogen sulfide. Reaction R00858 or R00859.

## Further reactions
- Hydrogen sulfide => L-Cysteine. O-Acetyl-L-serine + Hydrogen sulfide <=> L-Cysteine + Acetate (R00897, EC 2.5.1.47). Catalysed by cysteine synthase: cysK (AABL52_17960), cysK (AABL52_26700).

## Modules complete in this genome
- Cysteine biosynthesis, serine => cysteine (M00021)
